Path2Models BMID000000141561: Riboflavin metabolism
Organism: Lactobacillus reuteri (strain ATCC 55730 / SD2112)
11 reactions and 8 genes.
The model assigns no subsystems; reactions are grouped by the KEGG pathway of their KEGG reaction, so a group may be only a fragment of its pathway. Arrows are two-way because the pipeline did not curate directions.

- H(+) + ATP + flavin mononucleotide <=> diphosphate(3-) + FAD in the intracellular. ATP:FMN adenylyltransferase (EC 2.7.7.2), encoded by HMPREF0538_21955 or MetaCyc_GH1M_2063_MONOMER. KEGG R00161.
- 3 H2O + GTP <=> 2 H(+) + diphosphate(3-) + formate + 2,5-diamino-4-hydroxy-6-(5-phosphonatoribosylamino)pyrimidine(3-) in the intracellular. GTP 7,8-8,9-dihydrolase (diphosphate-forming) (EC 3.5.4.25), encoded by HMPREF0538_21272 or MetaCyc_GH1M_1320_MONOMER. KEGG R00425.
- H(+) + H2O + 2,5-diamino-4-hydroxy-6-(5-phosphonatoribosylamino)pyrimidine(3-) <=> NH4(+) + 5-amino-6-(5-phospho-D-ribosylamino)uracil in the intracellular. 2,5-Diamino-6-hydroxy-4-(5-phosphoribosylamino)-pyrimidine 2-aminohydrolase (EC 3.5.4.26), no gene assigned. KEGG R03459.
- H(+) + 5-amino-6-(5-phospho-D-ribosylamino)uracil + NADPH <=> 5-amino-6-(5-phospho-D-ribitylamino)uracil + NADP(+) in the intracellular. 5-amino-6-(5-phosphoribitylamino)uracil:NADP+ 1'-oxidoreductase (EC 1.1.1.193), no gene assigned. KEGG R03458.
- 5-amino-6-(D-ribitylamino)uracil + phosphate <=> 5-amino-6-(5-phospho-D-ribitylamino)uracil + H2O in the intracellular. R07280 (EC 3.1.3.-), no gene assigned. KEGG R07280.
- 2 H(+) + flavin mononucleotide + NADPH <=> FMNH2 + NADP(+) in the intracellular. FMNH2:NADP+ oxidoreductase (EC 1.5.1.-, 1.5.1.29, 1.5.1.38, 1.5.1.39), encoded by MetaCyc_GH1M_738_MONOMER or MetaCyc_GH1M_1229_MONOMER or MetaCyc_GH1M_1388_MONOMER or MetaCyc_GH1M_1282_MONOMER. KEGG R05706.
- H(+) + 1-deoxy-L-glycero-tetrulose 4-phosphate + formate <=> D-ribulose 5-phosphate(2-) in the intracellular. D-ribulose 5-phosphate formate-lyase (L-3,4-dihydroxybutan-2-one 4-phosphate-forming) (EC 4.1.99.12), encoded by HMPREF0538_21272 or MetaCyc_GH1M_1320_MONOMER. KEGG R07281.
- H(+) + flavin mononucleotide + ADP <=> riboflavin + ATP in the intracellular. ATP:riboflavin 5'-phosphotransferase (EC 2.7.1.26), encoded by HMPREF0538_21955 or MetaCyc_GH1M_2063_MONOMER. KEGG R00549.
- H(+) + CDP + flavin mononucleotide <=> riboflavin + CTP(3-) in the intracellular. CTP:riboflavin 5'-phosphotransferase (EC 2.7.1.161), encoded by HMPREF0538_21955. KEGG R08574.
- H(+) + riboflavin + 5-amino-6-(D-ribitylamino)uracil <=> H(+) + 2 6,7-dimethyl-8-(1-D-ribityl)lumazine in the intracellular. 6,7-Dimethyl-8-(1-D-ribityl)lumazine:6,7-dimethyl-8-(1-D-ribityl)lumazine 2,3-butanediyltransferase (EC 2.5.1.9), no gene assigned. KEGG R00066.
- H(+) + 6,7-dimethyl-8-(1-D-ribityl)lumazine + 2 H2O + phosphate <=> H(+) + 1-deoxy-L-glycero-tetrulose 4-phosphate + 5-amino-6-(D-ribitylamino)uracil in the intracellular. 5-amino-6-(D-ribitylamino)uracil butanedionetransferase (EC 2.5.1.78, 2.5.1.9), no gene assigned. KEGG R04457.